One subsystem of Listeria_monocytogenes_SLCC_2378 (opencobra/cobratoolbox), a genome-scale metabolic model of Listeria monocytogenes: 8 reactions and 7 genes.

1. Acetyl-L,L-diaminopimelate aminotransferase
   2-Oxoglutarate + N6-Acetyl-LL-2,6-diaminoheptanedioate <=> L-glutamate(1-) + N Acetyl L 2 amino 6 oxopimelate  (cytosol)
   Genes: 879088.6.peg.1031

2. N-acetyl-L,L-diaminopimelate deacetylase irreversible
   H2O + N6-Acetyl-LL-2,6-diaminoheptanedioate => acetate + LL-2,6-Diaminoheptanedioate  (cytosol)
   Genes: 879088.6.peg.1037

3. diaminopimelate epimerase, EC 5.1.1.7
   LL-2,6-Diaminoheptanedioate <=> meso-2,6-Diaminoheptanedioate  (cytosol)
   Genes: 879088.6.peg.2037

4. diaminopimelate decarboxylase, EC 4.1.1.20
   H+ + meso-2,6-Diaminoheptanedioate => CO2 + L-lysinium(1+)  (cytosol)
   Genes: 879088.6.peg.1978

5. lysine decarboxylase, EC 4.1.1.18
   H+ + L-lysinium(1+) => CO2 + 1,5-Diaminopentane  (cytosol)
   Genes: 879088.6.peg.2708

6. dihydrodipicolinate synthase
   pyruvate + L-Aspartate 4-semialdehyde => 2 H2O + H+ + 2,3-Dihydrodipicolinate  (cytosol)
   Genes: 879088.6.peg.1456

7. dihydrodipicolinate reductase (NADPH), EC 1.3.1.26
   H+ + NADPH + 2,3-Dihydrodipicolinate => NADP+ + 2,3,4,5-Tetrahydrodipicolinate  (cytosol)
   Genes: 879088.6.peg.1932

8. L-2-Amino-6-oxopimelate conversion to 2,3,4,5-Tetrahydrodipicolinate (spontaneous)
   L-2-Amino-6-oxopimelate => H2O + H+ + 2,3,4,5-Tetrahydrodipicolinate  (cytosol)

Genes: 879088.6.peg.1031, 879088.6.peg.1037, 879088.6.peg.1978, 879088.6.peg.2037, 879088.6.peg.1932, 879088.6.peg.1456, 879088.6.peg.2708

Subsystem: Lysine metabolism